Fatty acid oxidation, peroxisome in an organism or community that the file does not name
Subsystem of Skeletal Muscle ['T3(81448)'] (ACabbia/tissueModels-distance), a genome-scale metabolic model of an organism or community that the file does not name. It holds 13 reactions and 7 genes.
The model file names no subsystems; reactions are grouped by the subsystem or pathway that their identifiers have in BiGG, VMH, KEGG or MetaCyc, so a group may be only a fragment of its pathway.

- icosanoyl-CoA + coenzyme A(4-) + water + NAD(1-) + dioxygen => acetyl-CoA(4-) + hydrogen peroxide + proton + NADH(2-) + stearoyl-CoA(4-) in the peroxisome. Beta oxidation of long chain fatty acid, encoded by (HGNC:10606 and HGNC:119 and (HGNC:3247 or HGNC:5213)) or (HGNC:119 and (HGNC:3247 or HGNC:5213) and HGNC:82).
- coenzyme A(4-) + water + NAD(1-) + dioxygen + stearoyl-CoA(4-) => acetyl-CoA(4-) + hydrogen peroxide + proton + NADH(2-) + palmitoyl-CoA(4-) in the peroxisome. Beta oxidation of long chain fatty acid, encoded by (HGNC:10606 and HGNC:119 and (HGNC:3247 or HGNC:5213)) or (HGNC:119 and (HGNC:3247 or HGNC:5213) and HGNC:82).
- (7Z,10Z,13Z,16Z)-docosatetraenoyl-CoA(4-) + coenzyme A(4-) + water + NAD(1-) + dioxygen => acetyl-CoA(4-) + arachidonoyl-CoA(4-) + hydrogen peroxide + proton + NADH(2-) in the peroxisome. Beta oxidation of long chain fatty acid, encoded by (HGNC:10606 and HGNC:119 and (HGNC:3247 or HGNC:5213)) or (HGNC:119 and (HGNC:3247 or HGNC:5213) and HGNC:82).
- coenzyme A(4-) + water + NAD(1-) + dioxygen + (6Z,9Z,12Z,15Z,18Z)-tetracosapentaenoyl-CoA => acetyl-CoA(4-) + (7Z,10Z,13Z,16Z,19Z)-docosapentaenoyl-CoA(4-) + hydrogen peroxide + proton + NADH(2-) in the peroxisome. Beta oxidation of long chain fatty acid, encoded by (HGNC:10606 and HGNC:119 and (HGNC:3247 or HGNC:5213)) or (HGNC:119 and (HGNC:3247 or HGNC:5213) and HGNC:82).
- coenzyme A(4-) + water + NAD(1-) + dioxygen + (6Z,9Z,12Z,15Z,18Z)-tetracosapentaenoyl-CoA(4-) => acetyl-CoA(4-) + docosa-4,7,10,13,16-pentaenoyl coenzyme A + hydrogen peroxide + proton + NADH(2-) in the peroxisome. Beta oxidation of long chain fatty acid, encoded by (HGNC:10606 and HGNC:119 and (HGNC:3247 or HGNC:5213)) or (HGNC:119 and (HGNC:3247 or HGNC:5213) and HGNC:82).
- 2 coenzyme A(4-) + docosa-4,7,10,13,16-pentaenoyl coenzyme A + 2 water + 2 NAD(1-) => 2 acetyl-CoA(4-) + 2 proton + gamma-linolenoyl-CoA(4-) + 2 NADH(2-) in the peroxisome. Beta oxidation of long chain fatty acid, encoded by (HGNC:119 and HGNC:3247 and HGNC:82) or (HGNC:119 and HGNC:5213 and HGNC:82).
- 5 coenzyme A(4-) + 5 water + gamma-linolenoyl-CoA(4-) + 5 NAD(1-) + 2 dioxygen => 5 acetyl-CoA(4-) + 2 hydrogen peroxide + 5 proton + 5 NADH(2-) + octanoyl-CoA(4-) in the peroxisome. Beta oxidation of long chain fatty acid, encoded by (HGNC:119 and HGNC:3247 and HGNC:82) or (HGNC:119 and HGNC:5213 and HGNC:82).
- coenzyme A(4-) + docosa-4,7,10,13,16-pentaenoyl coenzyme A + water + NAD(1-) + dioxygen => acetyl-CoA(4-) + hydrogen peroxide + proton + NADH(2-) + (5Z,8Z,11Z,14Z,17Z)-icosapentaenoyl-CoA(4-) in the peroxisome. Beta oxidation of long chain fatty acid, encoded by (HGNC:119 and HGNC:3247 and HGNC:82) or (HGNC:119 and HGNC:5213 and HGNC:82).
- coenzyme A(4-) + water + NAD(1-) + (5Z,8Z,11Z,14Z,17Z)-icosapentaenoyl-CoA(4-) => acetyl-CoA(4-) + proton + NADH(2-) + (6Z,9Z,12Z,15Z)-octadecatetraenoyl-CoA(4-) in the peroxisome. Beta oxidation of long chain fatty acid, encoded by (HGNC:119 and HGNC:3247 and HGNC:82) or (HGNC:119 and HGNC:5213 and HGNC:82).
- coenzyme A(4-) + water + NAD(1-) + dioxygen + (6Z,9Z,12Z,15Z,18Z,21Z)-tetracosahexaenoyl-CoA(4-) => acetyl-CoA(4-) + docosahexaenoyl-CoA(4-) + hydrogen peroxide + proton + NADH(2-) in the peroxisome. Beta oxidation of long chain fatty acid, encoded by (HGNC:10606 and HGNC:119 and (HGNC:3247 or HGNC:5213)) or (HGNC:119 and (HGNC:3247 or HGNC:5213) and HGNC:82).
- docosahexaenoyl-CoA(4-) + coenzyme A(4-) + FAD + water + NAD(1-) + NADPH(4-) => acetyl-CoA(4-) + FADH2(2-) + NADH(2-) + NADP(3-) + (5Z,8Z,11Z,14Z,17Z)-icosapentaenoyl-CoA(4-) in the peroxisome. Beta oxidation of long chain fatty acid, encoded by (HGNC:10606 and HGNC:119 and HGNC:2754 and (HGNC:3247 or HGNC:5213)) or (HGNC:119 and HGNC:2754 and (HGNC:3247 or HGNC:5213) and HGNC:82).
- coenzyme A(4-) + water + hexacosanoyl-CoA(4-) + NAD(1-) + dioxygen => acetyl-CoA(4-) + hydrogen peroxide + proton + NADH(2-) + tetracosanoyl-CoA(4-) in the peroxisome. Beta oxidation of long chain fatty acid, encoded by (HGNC:10606 and HGNC:119 and (HGNC:3247 or HGNC:5213)) or (HGNC:119 and (HGNC:3247 or HGNC:5213) and HGNC:82).
- 2-oxoglutarate(2-) + dioxygen + phytanoyl-CoA(4-) => carbon dioxide + 2-hydroxyphytanoyl-CoA(4-) + succinate(2-) in the peroxisome. Phytanoyl-CoA dioxygenase, peroxisomal (EC 1.14.11.18), encoded by HGNC:8940.

Genes: HGNC:10606, HGNC:119, HGNC:3247, HGNC:5213, HGNC:82, HGNC:2754, HGNC:8940